One subsystem of Path2Models BMID000000142833, a genome-scale metabolic model of Salmonella enterica subsp. enterica serovar Typhi str. Ty21a: 1 reaction and 2 genes.
The model assigns no subsystems; reactions are grouped by the KEGG pathway of their KEGG reaction, so a group may be only a fragment of its pathway. Arrows are two-way because the pipeline did not curate directions.

reaction | equation | compartment | EC | gene rule | PMID
R05506 | CoA + 3-oxo-3-phenylpropionyl-CoA <=> acetyl-CoA(4-) + benzoyl-CoA | intracellular | 2.3.1.-, 2.3.1.16 | MetaCyc_GH9O_576_MONOMER or MetaCyc_GH9O_4928_MONOMER | -

Subsystem: Ethylbenzene degradation